1206458.0 (lanl/friendlyNets): Benzoate degradation
Organism: Novosphingobium sp. MBES04
12 reactions and 18 genes.
The model file names no subsystems; reactions are grouped by the subsystem or pathway that their identifiers have in BiGG, VMH, KEGG or MetaCyc, so a group may be only a fragment of its pathway.

reaction | equation | compartment | EC | gene rule | PMID
(S)-3-Hydroxybutanoyl-CoA:NADP+ oxidoreductase | NADP + (S)-3-Hydroxybutyryl-CoA ⇌ NADPH + Acetoacetyl-CoA + H+ | cytosol | 1.1.1.157 | GAM04225.1 or GAM04714.1 | -
4-hydroxybenzoate,NADPH:oxygen oxidoreductase (3-hydroxylating) | O2 + 4-Hydroxybenzoate + NADPH + H+ → Protocatechuate + H2O + NADP | cytosol | 1.14.13.2, 1.14.13.33 | GAM05150.1 | -
4-hydroxy-4-methyl-2-oxoglutarate pyruvate-lyase (pyruvate-forming) | Parapyruvate ⇌ 2 Pyruvate | cytosol | 4.1.3.17 | GAM05201.1 | -
4-carboxy-4-hydroxy-2-oxoadipate oxaloacetate-lyase (pyruvate-forming) | 4-Carboxy-4-hydroxy-2-oxoadipate ⇌ Pyruvate + Oxaloacetate | cytosol | 4.1.3.17 | GAM05201.1 | -
2-hydroxymuconate-semialdehyde formylhydrolase | Formate + H+ + Oxopent-4-enoate ⇌ 2-Hydroxymuconic semialdehyde + H2O | cytosol | 3.7.1.9 | GAM04385.1 | -
benzoate 1,2-dioxygenase | Benzoate + NADH + O2 + H+ → NAD + cis-1,2-dihydroxybenzoate | cytosol | 1.14.12.10 | GAM05265.1 or GAM05266.1 | -
(1R,6S)-1,6-dihydroxycyclohexa-2,4-diene-1-carboxylate:NAD+ oxidoreductase (decarboxylating) | cis-1,2-dihydroxybenzoate + NAD → Catechol + NADH + CO2 | cytosol | 1.3.1.25 | GAM05268.1 or GAM05267.1 | -
Catechol:oxygen 1,2-oxidoreductase(decyclizing) | O2 + Catechol → 2 H+ + cis,cis-Muconate | cytosol | 1.13.11.1 | GAM05264.1 | -
4-Carboxymuconolactone carboxy-lyase | 4-Carboxymuconolactone + H+ → CO2 + 3-oxoadipate-enol-lactone | cytosol | 4.1.1.44 | GAM03057.1 | -
4-Carboxymethylbut-3-en-4-olide enol-lactonohydrolase | H2O + 3-oxoadipate-enol-lactone → H+ + 3-Oxoadipate | cytosol | 3.1.1.24 | GAM04898.1 or GAM05271.1 or GAM05470.1 | -
Succinyl-CoA:3-oxoadipate CoA-transferase | 3-Oxoadipate + 5 H+ + Succinyl-CoA ⇌ 3-Oxoadipyl-CoA + Succinate | cytosol | 2.8.3.6 | GAM04068.1 or GAM05269.1 or GAM05270.1 or GAM04069.1 | -
rxn03898 | NADPH + O2 + H+ + Benzoate → NADP + cis-1,2-dihydroxybenzoate | cytosol | 1.14.12.10 | GAM05265.1 or GAM05266.1 | -